No description (dengxiao01/model_contorl): Glycolysis / Gluconeogenesis
Organism: Buchnera aphidicola str. APS (Acyrthosiphon pisum)
6 reactions and 6 genes.
The model file names no subsystems; reactions are grouped by the subsystem or pathway that their identifiers have in BiGG, VMH, KEGG or MetaCyc, so a group may be only a fragment of its pathway.

- beta-D-fructose 1,6-bisphosphate + H(+) + ADP <=> beta-D-fructose 6-phosphate + ATP in the generic compartment 1. mnxr145952 (EC 2.7.1.11), encoded by pfkA;BU305. Rhea 16109, 16110; KEGG R00756, R04779; MetaNetX MNXR145952.
- (2R)-3-phospho-glyceroyl phosphate + ADP <=> ATP + (2R)-3-phosphoglycerate in the generic compartment 1. mnxr191159 (EC 2.7.2.10, 2.7.2.3), encoded by pgk;BU450. Rhea 14801, 14802; KEGG R01512; MetaNetX MNXR191159.
- NADH + (2R)-3-phospho-glyceroyl phosphate + H(+) <=> D-glyceraldehyde 3-phosphate + NAD(+) + phosphate in the generic compartment 1. mnxr191943 (EC 1.2.1.12, 1.2.1.13, 1.2.1.59), encoded by gapA;BU298. Rhea 10300, 10301; KEGG R01061; MetaNetX MNXR191943.
- D-glyceraldehyde 3-phosphate <=> dihydroxyacetone phosphate in the generic compartment 1. mnxr146574 (EC 5.3.1.1), encoded by tpiA;BU307. Rhea 18585, 18586; KEGG R01015; MetaNetX MNXR146574.
- (2R)-2-phosphoglycerate <=> phosphoenolpyruvate + H2O in the generic compartment 1. mnxr97932 (EC 4.2.1.11), encoded by eno;BU417. Rhea 10164, 10165; KEGG R00658; MetaNetX MNXR97932.
- H(+) + ADP + phosphoenolpyruvate <=> pyruvate + ATP in the generic compartment 1. mnxr103371 (EC 2.7.1.40), encoded by pykA;BU319. Rhea 18157, 18158; KEGG R00200; MetaNetX MNXR103371.